Cysteine and methionine metabolism in Saccharomyces cerevisiae S288C
Subsystem of Model Exported from COBRA Toolbox (hongzhonglu/yeast_GEM_multi_omics_analysis), a genome-scale metabolic model of Saccharomyces cerevisiae S288C. It holds 22 reactions and 26 genes.

reaction | equation | compartment | EC | gene rule | PMID
r_0075: 5'-methylthioadenosine phosphorylase | 5'-S-methyl-5'-thioadenosine + phosphate -> adenine + S-methyl-5-thio-alpha-D-ribose 1-phosphate | cytoplasm | - | MEU1 | -
r_0087: 5-methylthioribose-1-phosphate isomerase | S-methyl-5-thio-alpha-D-ribose 1-phosphate <-> S-methyl-5-thio-D-ribulose 1-phosphate | cytoplasm | - | MRI1 | -
r_0086: 5-methylthio-5-deoxy-D-ribulose 1-phosphate dehydratase | S-methyl-5-thio-D-ribulose 1-phosphate -> 5-(methylsulfanyl)-2,3-dioxopentyl phosphate + H2O | cytoplasm | - | MDE1 | -
r_0013: 2,3-diketo-5-methylthio-1-phosphopentane degradation reaction | 5-(methylsulfanyl)-2,3-dioxopentyl phosphate + 3 H2O -> 4-methylthio-2-oxobutanoate + formate + 6 H+ + phosphate | cytoplasm | - | UTR4 and ADI1 | -
r_0026: 2-keto-4-methylthiobutyrate transamination | 4-methylthio-2-oxobutanoate + L-glutamate -> 2-oxoglutarate + L-methionine | cytoplasm | - | BAT1 or BAT2 or ARO8 or ARO9 | -
r_4355: 2-aminobutanoate:2-oxoglutarate aminotransferase | 2-oxobutanoate + L-glutamate <-> 2-oxoglutarate + 2-aminobutanoate | cytoplasm | - | - | -
r_0726: methionine adenosyltransferase | ATP + H2O + L-methionine -> diphosphate + phosphate + S-adenosyl-L-methionine | cytoplasm | - | SAM2 or SAM1 | -
r_0544: homocysteine S-methyltransferase | L-homocysteine + S-adenosyl-L-methionine -> H+ + L-methionine + S-adenosyl-L-homocysteine | cytoplasm | - | MHT1 or SAM4 | -
r_4397: N-Acyl-Aliphatic-L-Amino Acid Amidohydrolase | H2O + N(alpha)-acetyl-L-methionine <-> acetate + L-methionine | cytoplasm | - | - | -
r_0144: adenosylhomocysteinase | H2O + S-adenosyl-L-homocysteine -> adenosine + L-homocysteine | cytoplasm | - | SAH1 | -
r_0727: methionine synthase | 5-methyltetrahydrofolate + L-homocysteine -> L-methionine + THF | cytoplasm | - | MET6 | -
r_4484: O4-succinyl-L-homoserine:hydrogen sulfide S-(3-amino-3-carboxypropyl)transferase; O-succinyl-L-homoserine succinate-lyase (adding hydrogen sulfide) | hydrogen sulfide + O-succinyl-L-homoserine <-> L-homocysteine + succinate | cytoplasm | - | STR2 or HSU1 or YML082W | -
r_0815: O-succinylhomoserine lyase (L-cysteine) | L-cysteine + O-succinyl-L-homoserine <-> H+ + L-cystathionine + succinate | cytoplasm | - | HSU1 or YML082W or CYS3 | -
r_0310: cystathionine g-lyase | H2O + L-cystathionine -> 2-oxobutanoate + ammonium + L-cysteine | cytoplasm | - | CYS3 | -
r_4380: Amino-Acid N-Acetyltransferase | CoA + H+ + N-acetyl-L-cysteine <-> acetyl-CoA + L-cysteine | cytoplasm | - | - | -
r_0549: homoserine O-trans-acetylase | acetyl-CoA + L-homoserine -> CoA + O-acetyl-L-homoserine | cytoplasm | - | MET2 | -
r_0813: O-acetylhomoserine (thiol)-lyase | hydrogen sulfide + O-acetyl-L-homoserine -> acetate + L-homocysteine | cytoplasm | - | MET17 | -
r_0992: serine O-acetyltransferase | acetyl-CoA + L-serine -> CoA + O-acetyl-L-serine | cytoplasm | - | ARD1 and NAT1 and NAT5 | -
r_4274: O-Succinyl-L-homoserine succinate-lyase (deaminating; 2-oxobutanoate-forming) | H2O + O-succinyl-L-homoserine -> 2-oxobutanoate + ammonium + H+ + succinate | cytoplasm | - | HSU1 or YML082W | -
r_4325: Iron sulfur cluster assembly protein 2, mitochondrial (Iron sulfur cluster scaffold protein 2) | S-sulfanyl-[L-cysteine desulfurase] + [disordered-form [Fe-S] cluster scaffold protein] -> S-sulfanyl-[cysteine desulfurase]-[disordered-form scaffold protein] complex | cytoplasm | - | ISU2 or ISU1 | -
r_4374: 3-Sulfino-L-alanine 4-carboxy-lyase | H2O + 3-sulfino-L-alanine -> H+ + L-alanine + sulphite | cytoplasm | - | - | -
r_4411: L-cysteate bisulfite-lyase (deaminating) | H2O + L-cysteate -> ammonium + H+ + pyruvate + sulphite | cytoplasm | - | - | -